filtered-Reactions.tbl (DriesClose/Validation-PaRMMoSaHN): LNT-DEGRADATION
Organism: an organism or community that the file does not name
13 reactions and 2 genes.

reaction | equation | compartment | EC | gene rule | PMID
rxn05598_c0: ATP phosphohydrolase (disaccharide-importing) | H2O [cytosol] + ATP [cytosol] + LACT [extracellular space] => Phosphate [cytosol] + H+ [cytosol] + ADP [cytosol] + LACT [cytosol] | several | 3.6.3.18 | EABAIN_02315 | -
rxn00816_c0: Lactose galactohydrolase | H2O + LACT => D-Glucose + Galactose | cytosol | 3.2.1.108 | EABAIN_11015 | -
rxn15230_c0: Lactose galactohydrolase | H2O + LACT => Galactose + ALPHA-D-GLUCOSE | cytosol | 3.2.1.108 | EABAIN_11015 | -
rxn15582_c0: Lactose galactohydrolase | H2O + LACT => beta D-Galactose + ALPHA-D-GLUCOSE | cytosol | 3.2.1.108 | EABAIN_11015 | -
rxn15588_c0: Lactase | H2O + LACT => beta-D-Glucose + beta D-Galactose | cytosol | 3.2.1.108 | EABAIN_11015 | -
rxn05608_c0: ATP phosphohydrolase (disaccharide-importing) | H2O [cytosol] + ATP [cytosol] + Amylotriose [extracellular space] => Phosphate [cytosol] + H+ [cytosol] + ADP [cytosol] + Amylotriose [cytosol] | several | 3.6.3.18, 7.5.2.2 | EABAIN_02315 | -
rxn10833_c0: ATP phosphohydrolase (disaccharide-importing) | H2O [cytosol] + ATP [cytosol] + Maltoheptaose [extracellular space] => Phosphate [cytosol] + H+ [cytosol] + ADP [cytosol] + Maltoheptaose [cytosol] | several | 3.6.3.18 | EABAIN_02315 | -
rxn10839_c0: ATP phosphohydrolase (disaccharide-importing) | H2O [cytosol] + ATP [cytosol] + TRHL [extracellular space] => Phosphate [cytosol] + H+ [cytosol] + ADP [cytosol] + TRHL [cytosol] | several | 3.6.3.18 | EABAIN_02315 | -
rxn18552_c0: ATP phosphohydrolase (disaccharide-importing) | H2O [cytosol] + ATP [cytosol] + Stachyose [extracellular space] => Phosphate [cytosol] + H+ [cytosol] + ADP [cytosol] + Stachyose [cytosol] | several | 3.6.3.18 | EABAIN_02315 | -
rxn90005_c0: ATP phosphohydrolase (lbeta-lactose importing) | H2O [cytosol] + ATP [cytosol] + beta-Lactose [extracellular space] => Phosphate [cytosol] + H+ [cytosol] + ADP [cytosol] + beta-Lactose [cytosol] | several | 3.6.3.18, 7.5.2.2 | EABAIN_02315 | -
rxn15136_c0: Lactose galactohydrolase | H2O + beta-Lactose => beta-D-Glucose + beta D-Galactose | cytosol | 3.2.1.108 | EABAIN_11015 | -
rxn35560_c0: Lactose galactohydrolase | H2O + beta-Lactose => D-Glucose + Galactose | cytosol | 3.2.1.108 | EABAIN_11015 | -
rxn90009_c0: Lacto-N-biose ABC transporter | H2O [cytosol] + ATP [cytosol] + Lacto-N-biose [extracellular space] => Phosphate [cytosol] + H+ [cytosol] + ADP [cytosol] + Lacto-N-biose [cytosol] | several | 3.6.3.18, 7.5.2.2 | EABAIN_02315 | -

Genes: EABAIN_11015, EABAIN_02315